Cardiolipin Biosynthesis CL(i-15:0/i-16:0/a-21:0/a-25:0) (SMP0518199, PW545672)

Organism: Mus musculus
Category: Metabolite Pathway / Metabolic
Propagated by homology from PW465871

Summary:
Cardiolipin (CL) is an important component of the inner mitochondrial membrane where it constitutes about 20% of the total lipid composition. It is essential for the optimal function of numerous enzymes that are involved in mitochondrial energy metabolism (Wikipedia). Cardiolipin biosynthesis occurs mainly in the mitochondria, but there also exists an alternative synthesis route for CDP-diacylglycerol that takes place in the endoplasmic reticulum. This second route may supplement this pathway. All membrane-localized enzymes are coloured dark green in the image. First, dihydroxyacetone phosphate (or glycerone phosphate) from glycolysis is used by the cytosolic enzyme glycerol-3-phosphate dehydrogenase [NAD(+)] to synthesize sn-glycerol 3-phosphate. Second, the mitochondrial outer membrane enzyme glycerol-3-phosphate acyltransferase esterifies an acyl-group to the sn-1 position of sn-glycerol 3-phosphate to form 1-acyl-sn-glycerol 3-phosphate (lysophosphatidic acid or LPA). Third, the enzyme 1-acyl-sn-glycerol-3-phosphate acyltransferase converts LPA into phosphatidic acid (PA or 1,2-diacyl-sn-glycerol 3-phosphate) by esterifying an acyl-group to the sn-2 position of the glycerol backbone. PA is then transferred to the inner mitochondrial membrane to continue cardiolipin synthesis. Fourth, magnesium-dependent phosphatidate cytidylyltransferase catalyzes the conversion of PA into CDP-diacylglycerol. Fifth, CDP-diacylglycerol--glycerol-3-phosphate 3-phosphatidyltransferase synthesizes phosphatidylglycerophosphate (PGP). Sixth, phosphatidylglycerophosphatase and protein-tyrosine phosphatase dephosphorylates PGP to form phosphatidylglycerol (PG). Last, cardiolipin synthase catalyzes the synthesis of cardiolipin by transferring a phosphatidyl group from a second CDP-diacylglycerol to PG. It requires a divalent metal cation cofactor.

Reactions among these elements:
1. Dihydroxyacetone phosphate + NADH => Glycerol 3-phosphate + NAD; catalysed by Glycerol-3-phosphate dehydrogenase [NAD(+)], cytoplasmic (Gpd1)
2. Isopentadecanoyl-CoA + Glycerol 3-phosphate => Coenzyme A + LysoPA(i-15:0/0:0); catalysed by Glycerol-3-phosphate acyltransferase

Proteins:
Glycerol-3-phosphate dehydrogenase [NAD(+)], cytoplasmic (Gpd1, P13707); Glycerol-3-phosphate dehydrogenase [NAD(+)], cytoplasmic (Gpd1, Q5DTS5); 1-Acyl-sn-glycerol-3-phosphate acyltransferase epsilon (Agpat5, Q9D1E8); 1-acyl-sn-glycerol-3-phosphate acyltransferase epsilon (Agpat5, Q8CGN6); Phosphatidate cytidylyltransferase 2 (Cds2, Q99L43); Phosphatidate cytidylyltransferase 2 (Cds2, Q6NSU1); CDP-diacylglycerol--glycerol-3-phosphate 3-phosphatidyltransferase, mitochondrial (Pgs1, Q8BHF7); CDP-diacylglycerol--glycerol-3-phosphate 3-phosphatidyltransferase, mitochondrial (Pgs1, Q8R4R7); Phosphatidylglycerophosphatase and protein-tyrosine phosphatase 1 (Ptpmt1, Q66GT5); Phosphatidylglycerophosphatase and protein-tyrosine phosphatase 1 (Ptpmt1, Q9D622); Glycerol-3-phosphate acyltransferase; Cardiolipin synthase

Genes in the diagram:
Gpam, Crls1

Metabolites:
CDP-DG(a-21:0/a-25:0); CDP-DG(i-15:0/i-16:0); Coenzyme A; Cytidine monophosphate; Cytidine triphosphate; Dihydroxyacetone phosphate; Glycerol 3-phosphate; Hydrogen Ion; Isohexadecanoyl-CoA; Isopentadecanoyl-CoA; LysoPA(i-15:0/0:0); NAD; NADH; PG(16:0/16:0); Phosphate; Pyrophosphate; Water

References:
PMID 3027100, PMID 3755721, PMID 3015943, PMID 1721057, PMID 16682971, PMID 16141072